One subsystem of Skeletal Muscle ['T3(81360)'] (ACabbia/tissueModels-distance), a genome-scale metabolic model of an organism or community that the file does not name: 7 reactions and 4 genes.
The model file names no subsystems; reactions are grouped by the subsystem or pathway that their identifiers have in BiGG, VMH, KEGG or MetaCyc, so a group may be only a fragment of its pathway.

- 2 hydrogen peroxide => 2 H2O + dioxygen in the mitochondrion. catalase (EC 1.11.1.21, 1.11.1.6), encoded by HGNC:1516.
- 2 H+ + 2 superoxide => hydrogen peroxide + dioxygen in the cytoplasm. superoxide dismutase (EC 1.15.1.1), encoded by HGNC:11179.
- 2 H+ + 2 superoxide => hydrogen peroxide + dioxygen in the extracellular space. superoxide dismutase, extracellular (EC 1.15.1.1), encoded by HGNC:11181.
- 2 H+ + 2 superoxide => hydrogen peroxide + dioxygen in the mitochondrion. superoxide dismutase (EC 1.15.1.1), encoded by HGNC:11180.
- 2 H+ + 2 superoxide => hydrogen peroxide + dioxygen in the nucleus. superoxide dismutase, nuclear (EC 1.15.1.1), encoded by HGNC:11179.
- 2 H+ + 2 superoxide => hydrogen peroxide + dioxygen in the peroxisome. superoxide dismutase, peroxisome (EC 1.15.1.1), encoded by HGNC:11179.
- 2 hydrogen peroxide => 2 H2O + dioxygen in the cytoplasm. hydrogen-peroxide:hydrogen-peroxide oxidoreductase EC:1.11.1.6, encoded by HGNC:1516.

Subsystem: ROS Detoxification